A KEGG organism pathway
Organism: Pseudomonas sp. RU47 (Prokaryotes > Bacteria > other Gammaproteobacteria > Pseudomonas)
Projected from a reference pathway through KEGG orthologs, so not all of it need apply to this organism.
Only part of this genome's gene assignments is listed here.

Reaction sequence 1 (genes listed for only part of it):
Step 1: GTP => Formamidopyrimidine nucleoside triphosphate. GTP + H2O <=> Formamidopyrimidine nucleoside triphosphate (R00428, EC 3.5.4.16). Catalysed by GTP cyclohydrolase IA: folE (CCX46_04520), folE (CCX46_08825).
Step 2: Formamidopyrimidine nucleoside triphosphate => 2,5-Diaminopyrimidine nucleoside triphosphate. Formamidopyrimidine nucleoside triphosphate + H2O <=> 2,5-Diaminopyrimidine nucleoside triphosphate + Formate (R05046, EC 3.5.4.16). Catalysed by GTP cyclohydrolase IA: folE.
Step 3: 2,5-Diaminopyrimidine nucleoside triphosphate <=> 2,5-Diamino-6-(5'-triphosphoryl-3',4'-trihydroxy-2'-oxopentyl)-amino-4-oxopyrimidine (R05048, EC 3.5.4.16). Catalysed by GTP cyclohydrolase IA: folE.
Step 4: 2,5-Diamino-6-(5'-triphosphoryl-3',4'-trihydroxy-2'-oxopentyl)-amino-4-oxopyrimidine => 7,8-Dihydroneopterin 3'-triphosphate. 7,8-Dihydroneopterin 3'-triphosphate + H2O <=> 2,5-Diamino-6-(5'-triphosphoryl-3',4'-trihydroxy-2'-oxopentyl)-amino-4-oxopyrimidine (R04639, EC 3.5.4.16). Catalysed by GTP cyclohydrolase IA: folE.
Step 5: 7,8-Dihydroneopterin 3'-triphosphate => 6-Carboxy-5,6,7,8-tetrahydropterin. 7,8-Dihydroneopterin 3'-triphosphate + H2O <=> 6-Carboxy-5,6,7,8-tetrahydropterin + Acetaldehyde + Triphosphate (R09959, EC 4.1.2.50). Catalysed by 6-pyruvoyltetrahydropterin/6-carboxytetrahydropterin synthase: queD (CCX46_19765).
Step 6: 6-Carboxy-5,6,7,8-tetrahydropterin => 7-Carboxy-7-carbaguanine. Reaction R10002.
Step 7: 7-Carboxy-7-carbaguanine => 7-Cyano-7-carbaguanine. Reaction R09978.
Step 8: 7-Cyano-7-carbaguanine => 7-Aminomethyl-7-carbaguanine. Reaction R07605.

Reaction sequence 2 (genes listed for only part of it):
Step 1: GTP => Formamidopyrimidine nucleoside triphosphate. Reaction R00428 (folE), as in step 1 of reaction sequence 1.
Step 2: Formamidopyrimidine nucleoside triphosphate => 2,5-Diaminopyrimidine nucleoside triphosphate. Reaction R05046 (folE), as in step 2 of reaction sequence 1.
Step 3: 2,5-Diaminopyrimidine nucleoside triphosphate => 2,5-Diamino-6-(5'-triphosphoryl-3',4'-trihydroxy-2'-oxopentyl)-amino-4-oxopyrimidine. Reaction R05048 (folE), as in step 3 of reaction sequence 1.
Step 4: 2,5-Diamino-6-(5'-triphosphoryl-3',4'-trihydroxy-2'-oxopentyl)-amino-4-oxopyrimidine => 7,8-Dihydroneopterin 3'-triphosphate. Reaction R04639 (folE), as in step 4 of reaction sequence 1.
Step 5: 7,8-Dihydroneopterin 3'-triphosphate => Dihydroneopterin phosphate. Reaction R04638.
Step 6: Dihydroneopterin phosphate => 7,8-Dihydroneopterin. Reaction R04621.
  Alternative to steps 5-6: 7,8-Dihydroneopterin 3'-triphosphate => 7,8-Dihydroneopterin. 7,8-Dihydroneopterin 3'-triphosphate + 3 H2O <=> 7,8-Dihydroneopterin + 3 Orthophosphate (R04620, EC 3.1.3.1). Catalysed by alkaline phosphatase D: CCX46_02320.
Step 7: 7,8-Dihydroneopterin => 6-(Hydroxymethyl)-7,8-dihydropterin. 7,8-Dihydroneopterin <=> Glycolaldehyde + 6-(Hydroxymethyl)-7,8-dihydropterin (R03504, EC 4.1.2.25). Catalysed by 7,8-dihydroneopterin aldolase/epimerase/oxygenase: folB (CCX46_27235).
Step 8: 6-(Hydroxymethyl)-7,8-dihydropterin => 6-Hydroxymethyl-7,8-dihydropterin diphosphate. ATP + 6-(Hydroxymethyl)-7,8-dihydropterin <=> AMP + 6-Hydroxymethyl-7,8-dihydropterin diphosphate (R03503, EC 2.7.6.3). Catalysed by 2-amino-4-hydroxy-6-hydroxymethyldihydropteridine diphosphokinase: folK (CCX46_25440), folK (CCX46_27230).
Step 9: From the product of step 7: 6-(Hydroxymethyl)-7,8-dihydropterin => Dihydropteroate. 6-(Hydroxymethyl)-7,8-dihydropterin + 4-Aminobenzoate <=> Dihydropteroate + H2O (R03066, EC 2.5.1.15). Catalysed by dihydropteroate synthase: folP (CCX46_03905).
Step 10: From the product of step 8: 6-Hydroxymethyl-7,8-dihydropterin diphosphate => Dihydropteroate. 6-Hydroxymethyl-7,8-dihydropterin diphosphate + 4-Aminobenzoate <=> Diphosphate + Dihydropteroate (R03067, EC 2.5.1.15). Catalysed by dihydropteroate synthase: folP.
Step 11: Dihydropteroate => Dihydrofolate. Reaction R02237.
Step 12: Dihydrofolate <=> Tetrahydrofolate. Reaction R00936 or R00939.

Further reactions:
  GTP => 2,5-Diamino-6-(5-phospho-D-ribosylamino)pyrimidin-4(3H)-one. GTP + 4 H2O <=> Formate + 2,5-Diamino-6-(5-phospho-D-ribosylamino)pyrimidin-4(3H)-one + 2 Orthophosphate (R00425, EC 3.5.4.25). Catalysed by GTP cyclohydrolase II: ribA (CCX46_26505); 3,4-dihydroxy 2-butanone 4-phosphate synthase / GTP cyclohydrolase II: CCX46_12240.
  7,8-Dihydroneopterin 3'-triphosphate => 6-Pyruvoyltetrahydropterin. 7,8-Dihydroneopterin 3'-triphosphate <=> 6-Pyruvoyltetrahydropterin + Triphosphate (R04286, EC 4.2.3.12). Catalysed by 6-pyruvoyltetrahydropterin/6-carboxytetrahydropterin synthase: queD.
  (8S)-3',8-Cyclo-7,8-dihydroguanosine 5'-triphosphate => Precursor Z. (8S)-3',8-Cyclo-7,8-dihydroguanosine 5'-triphosphate + H2O <=> Precursor Z + Diphosphate (R11372, EC 4.6.1.17). Catalysed by cyclic pyranopterin monophosphate synthase: moaC (CCX46_04910), moaC (CCX46_17875).
  Molybdopterin => Adenylated molybdopterin. ATP + Molybdopterin <=> Diphosphate + Adenylated molybdopterin (R09726, EC 2.7.7.75). Catalysed by molybdopterin adenylyltransferase: moaB (CCX46_17860), moaB (CCX46_20745).
  7,8-Dihydroneopterin => 7,8-Dihydroxanthopterin. 7,8-Dihydroneopterin + Oxygen <=> 7,8-Dihydroxanthopterin + Formate + Glycolaldehyde (R11037, EC 1.13.11.81). Catalysed by 7,8-dihydroneopterin aldolase/epimerase/oxygenase: folB.
  7,8-Dihydroneopterin <=> 7,8-Dihydromonapterin (R11073, EC 5.1.99.8). Catalysed by 7,8-dihydroneopterin aldolase/epimerase/oxygenase: folB.
  Molybdoenzyme molybdenum cofactor => Cytidylyl molybdenum cofactor. Molybdoenzyme molybdenum cofactor + CTP <=> Cytidylyl molybdenum cofactor + Diphosphate (R11582, EC 2.7.7.76). Catalysed by molybdenum cofactor cytidylyltransferase: CCX46_21735.
  Chorismate => 4-Amino-4-deoxychorismate. Chorismate + L-Glutamine <=> 4-Amino-4-deoxychorismate + L-Glutamate (R01716, EC 2.6.1.85). Catalysed by para-aminobenzoate synthetase component I: pabB (CCX46_09310).

Name of this pathway: Folate biosynthesis - Pseudomonas sp. RU47
KEGG pathway psru00790
Class: Metabolism > Metabolism of cofactors and vitamins

Modules complete in this genome:
  PreQ1 biosynthesis, GTP => 7-Aminomethyl-7-deazaguanine (M00988)
